# Base excision repair - Helicobacter pylori 83
KEGG pathway hpx03410
Organism: Helicobacter pylori 83 (Prokaryotes > Bacteria > Campylobacterota > Helicobacter)
Projected from a reference pathway through KEGG orthologs, so not all of it need apply to this organism.
Class: Genetic Information Processing > Replication and repair

## Genes
* nth (HMPREF0462_0830): endonuclease III [K10773; EC 3.2.2.-, 4.2.99.18]
* ung (HMPREF0462_0059): uracil-DNA glycosylase [K03648; EC 3.2.2.27]
* HMPREF0462_0196: putative A/G-specific adenine glycosylase [K03575; EC 3.2.2.31]
* HMPREF0462_0709: uracil-DNA glycosylase, family 4 [K21929; EC 3.2.2.27]
* xth (HMPREF0462_1523): exodeoxyribonuclease III [K01142; EC 3.1.11.2]
* recJ (HMPREF0462_0403): single-stranded-DNA-specific exonuclease RecJ [K07462; EC 3.1.-.-]
* ligA (HMPREF0462_0798): DNA ligase (NAD+) [K01972; EC 6.5.1.2]
